Pyruvate metabolism in Helicobacter pylori Gambia94 24
Subsystem of AGORA2 Helicobacter pylori Gambia94 24, a genome-scale metabolic model of Helicobacter pylori Gambia94 24, version 2.01. It holds 10 reactions and 18 genes.
Reactions are grouped by the subsystem they have in other AGORA2 strains.

1. Acetyl-CoA:carbon-dioxide ligase (ADP-forming), EC 6.4.1.2
   Acetyl-CoA + Carboxybiotin-carboxyl-carrier protein → Holocarboxylase (biotin covalent bound to Lys residue of apoC) + Malonyl-CoA  (cytoplasm)
   Genes: HPGAM_RS02800 and HPGAM_RS04745
   MetaNetX MNXR48676

2. acetate kinase, EC 2.7.2.1
   Acetate + ATP ⇌ Acetyl phosphate + ADP  (cytoplasm)
   Genes: HPGAM_RS04510 or WP_000404828.1
   MetaNetX MNXR390

3. phosphotransacetylase, EC 2.3.1.8
   Acetyl-CoA + phosphate ⇌ Acetyl phosphate + CoA  (cytoplasm)
   Genes: HPGAM_RS04515 or WP_001191476.1
   MetaNetX MNXR4502

4. Acyl-CoA hydrolase
   Acyl coenzyme A + H2O ⇌ R total + CoA + 2 H+  (cytoplasm)
   Genes: HPGAM_RS04425

5. (R)-Acetoin racemase
   (R)-Acetoin ⇌ (S)-Acetoin  (cytoplasm)
   Genes: HPGAM_RS07860 or WP_000861414.1

6. (S)-alpha-hydroxyglutarate dehydrogenase
   NAD+ + (S)-2-Hydroxyglutarate ⇌ 2-Oxoglutarate + H+ + NADH  (cytoplasm)
   Genes: WP_000285083.1

7. alcohol dehydrogenase (glycerol), EC 1.1.1.1
   D-Glyceraldehyde + H+ + NADH ⇌ Glycerol + NAD+  (cytoplasm)
   Genes: HPGAM_RS05470 or HPGAM_RS07815
   MetaNetX MNXR68334

8. Hydroxyacylglutathione Hydrolase, EC 3.1.2.6
   H2O + (R)-S-lactoylglutathionate(1-) → Reduced glutathione + H+ + D-lactate  (cytoplasm)
   Genes: HPGAM_RS04055
   Rhea 25248; KEGG R01736; MetaNetX MNXR100353

9. Pyruvate-flavodoxin oxidoreductase (EC 1.2.7.-), EC 1.2.7.1
   Acetyl-CoA + CO2 + Reduced ferredoxin ⇌ CoA + Oxidized ferredoxin + H+ + Pyruvate  (cytoplasm)
   Genes: HPGAM_RS05500 or HPGAM_RS05515 or HPGAM_RS05510 or HPGAM_RS05505
   MetaNetX MNXR84837

10. 2-aceto-2-hydroxybutanoate synthase, EC 2.2.1.6
   2-Oxobutanoate + H+ + Pyruvate → (S)-2-Aceto-2-hydroxybutanoate + CO2  (cytoplasm)
   Genes: WP_001232620.1
   MetaNetX MNXR76182